Amino sugar and nucleotide sugar metabolism in Bacillus infantis NRRL B-14911
Subsystem of KBase model GCF_000473245.1, a genome-scale metabolic model of Bacillus infantis NRRL B-14911. It holds 15 reactions and 25 genes.
The model file names no subsystems; reactions are grouped by the subsystem or pathway that their identifiers have in BiGG, VMH, KEGG or MetaCyc, so a group may be only a fragment of its pathway.

reaction | equation | compartment | EC | gene rule | PMID
rxn01484_c0: N-Acetyl-D-glucosamine-6-phosphate amidohydrolase | H2O + N-Acetyl-D-glucosamine 6-phosphate <=> Acetate + D-Glucosamine phosphate | cytosol | 3.5.1.25 | N288_RS20185 and N288_RS21245 | -
rxn00552_c0: D-glucosamine-6-phosphate aminohydrolase (ketol isomerizing) | H2O + D-Glucosamine phosphate => NH3 + D-fructose-6-phosphate | cytosol | 3.5.99.6 | N288_RS21400 and N288_RS20190 and N288_RS21250 | -
rxn01485_c0: D-Glucosamine 1-phosphate 1,6-phosphomutase | D-Glucosamine1-phosphate <=> D-Glucosamine phosphate | cytosol | 5.4.2.10 | N288_RS01035 | -
rxn01506_c0: N-Acetyl-D-glucosamine 6-phosphate 2-epimerase | N-Acetyl-D-glucosamine 6-phosphate <=> N-Acetylmannosamine 6-phosphate | cytosol | 5.1.3.9 | N288_RS21350 | -
rxn01951_c0: ATP:N-acyl-D-mannosamine 6-phosphotransferase | ATP + N-Acetyl-D-mannosamine <=> ADP + H+ + N-Acetylmannosamine 6-phosphate | cytosol | 2.7.1.60 | N288_RS13140 | -
rxn02285_c0: UDP-N-acetylmuramate:NADP+ oxidoreductase | NADP + UDP-MurNAc <=> NADPH + H+ + UDP-N-acetylglucosamine enolpyruvate | cytosol | 1.1.1.158, 1.3.1.98 | N288_RS12570 and N288_RS08565 | -
rxn00461_c0: Phosphoenolpyruvate:UDP-N-acetyl-D-glucosamine 1-carboxyvinyl-transferase | UDP-N-acetylglucosamine + Phosphoenolpyruvate <=> Phosphate + UDP-N-acetylglucosamine enolpyruvate | cytosol | 2.5.1.7 | N288_RS22190 and N288_RS21945 | -
rxn00016_c0: chitobiose N-acetylglucosaminohydrolase | H2O + Chitobiose => 2 N-Acetyl-D-glucosamine | cytosol | 3.2.1.52 | N288_RS20650 | -
rxn00897_c0: N-acetyl-D-glucosamine 2-epimerase | N-Acetyl-D-glucosamine <=> N-Acetyl-D-mannosamine | cytosol | 2.7.1.59, 5.1.3.8 | N288_RS21260 | -
rxn03638_c0: Acetyl-CoA:D-glucosamine-1-phosphate N-acetyltransferase | Acetyl-CoA + D-Glucosamine1-phosphate => CoA + H+ + N-Acetyl-D-glucosamine1-phosphate | cytosol | 2.3.1.157 | N288_RS00320 | -
rxn00293_c0: UTP:N-acetyl-alpha-D-glucosamine-1-phosphate uridylyltransferase | UTP + N-Acetyl-D-glucosamine1-phosphate <=> PPi + UDP-N-acetylglucosamine | cytosol | 2.7.7.23 | N288_RS00320 | -
rxn00292_c0: UDP-N-acetyl-D-glucosamine 2-epimerase | H2O + UDP-N-acetylglucosamine => UDP + N-Acetyl-D-mannosamine | cytosol | 3.2.1.183, 5.1.3.14 | N288_RS10565 and N288_RS22075 | -
rxn00295_c0: UDP-N-acetyl-D-glucosamine 4-epimerase | UDP-N-acetylglucosamine <=> UDP-N-acetyl-D-galactosamine | cytosol | 5.1.3.2, 5.1.3.7 | N288_RS21570 and N288_RS21590 and N288_RS13605 and N288_RS09995 and N288_RS10580 and N288_RS21610 and N288_RS02045 | -
rxn00297_c0: UDP-N-acetyl-D-glucosamine 2-epimerase | UDP-N-acetylglucosamine <=> UDP-N-acetyl-D-mannosamine | cytosol | 5.1.3.14 | N288_RS10565 and N288_RS22075 | -
rxn02377_c0: UDP-N-acetyl-D-mannosamine:NAD+ 1-oxidoreductase | H2O + 2 NAD + UDP-N-acetyl-D-mannosamine <=> 2 NADH + 3 H+ + UDP-N-acetyl-D-mannosaminouronate | cytosol | 1.1.1.-, 1.1.1.336 | N288_RS21725 | -

Genes: N288_RS10565, N288_RS22075, N288_RS21570, N288_RS21590, N288_RS13605, N288_RS09995, N288_RS10580, N288_RS21610, N288_RS02045, N288_RS20185, N288_RS21245, N288_RS21725, N288_RS13140, N288_RS21400, N288_RS20190, N288_RS21250, N288_RS21350, N288_RS12570, N288_RS08565, N288_RS22190, N288_RS21945, N288_RS20650, N288_RS00320, N288_RS21260, N288_RS01035